Cardiolipin Biosynthesis CL(18:0/22:5(4Z,7Z,10Z,13Z,16Z)/18:4(6Z,9Z,12Z,15Z)/22:5(4Z,7Z,10Z,13Z,16Z)) (SMP0213392)

Organism: Homo sapiens
Category: Metabolite Pathway / Metabolic

Summary:
Cardiolipin (CL) is an important component of the inner mitochondrial membrane where it constitutes about 20% of the total lipid composition. It is essential for the optimal function of numerous enzymes that are involved in mitochondrial energy metabolism (Wikipedia). Cardiolipin biosynthesis occurs mainly in the mitochondria, but there also exists an alternative synthesis route for CDP-diacylglycerol that takes place in the endoplasmic reticulum. This second route may supplement this pathway. All membrane-localized enzymes are coloured dark green in the image. First, dihydroxyacetone phosphate (or glycerone phosphate) from glycolysis is used by the cytosolic enzyme glycerol-3-phosphate dehydrogenase [NAD(+)] to synthesize sn-glycerol 3-phosphate. Second, the mitochondrial outer membrane enzyme glycerol-3-phosphate acyltransferase esterifies an acyl-group to the sn-1 position of sn-glycerol 3-phosphate to form 1-acyl-sn-glycerol 3-phosphate (lysophosphatidic acid or LPA). Third, the enzyme 1-acyl-sn-glycerol-3-phosphate acyltransferase converts LPA into phosphatidic acid (PA or 1,2-diacyl-sn-glycerol 3-phosphate) by esterifying an acyl-group to the sn-2 position of the glycerol backbone. PA is then transferred to the inner mitochondrial membrane to continue cardiolipin synthesis. Fourth, magnesium-dependent phosphatidate cytidylyltransferase catalyzes the conversion of PA into CDP-diacylglycerol. Fifth, CDP-diacylglycerol--glycerol-3-phosphate 3-phosphatidyltransferase synthesizes phosphatidylglycerophosphate (PGP). Sixth, phosphatidylglycerophosphatase and protein-tyrosine phosphatase dephosphorylates PGP to form phosphatidylglycerol (PG). Last, cardiolipin synthase catalyzes the synthesis of cardiolipin by transferring a phosphatidyl group from a second CDP-diacylglycerol to PG. It requires a divalent metal cation cofactor.

Reactions among these elements:
1. Dihydroxyacetone phosphate + NADH => Glycerol 3-phosphate + NAD; catalysed by Glycerol-3-phosphate dehydrogenase [NAD(+)], cytoplasmic (GPD1)
2. LysoPA(18:0/0:0) + Osbondoyl-CoA => PA(18:0/22:5(4Z,7Z,10Z,13Z,16Z)) + Coenzyme A; catalysed by 1-Acyl-sn-glycerol-3-phosphate acyltransferase epsilon (AGPAT5)
3. Cytidine triphosphate + PA(18:0/22:5(4Z,7Z,10Z,13Z,16Z)) => Pyrophosphate + CDP-DG(18:0/22:5(4Z,7Z,10Z,13Z,16Z)); catalysed by Phosphatidate cytidylyltransferase 2 (CDS2)
4. CDP-DG(18:0/22:5(4Z,7Z,10Z,13Z,16Z)) + Glycerol 3-phosphate => PGP(18:0/22:5(4Z,7Z,10Z,13Z,16Z)) + Cytidine monophosphate; catalysed by CDP-diacylglycerol--glycerol-3-phosphate 3-phosphatidyltransferase, mitochondrial (PGS1)

Proteins:
Glycerol-3-phosphate dehydrogenase [NAD(+)], cytoplasmic (GPD1, P21695); 1-Acyl-sn-glycerol-3-phosphate acyltransferase epsilon (AGPAT5, Q9NUQ2); Phosphatidate cytidylyltransferase 2 (CDS2, O95674); CDP-diacylglycerol--glycerol-3-phosphate 3-phosphatidyltransferase, mitochondrial (PGS1, Q32NB8); Phosphatidylglycerophosphatase and protein-tyrosine phosphatase 1 (PTPMT1, Q8WUK0); Cardiolipin synthase (CRLS1, Q9UJA2); Glycerol-3-phosphate acyltransferase

Genes in the diagram:
GPAM

Metabolites:
CDP-DG(18:0/22:5(4Z,7Z,10Z,13Z,16Z)); Coenzyme A; Cytidine monophosphate; Cytidine triphosphate; Dihydroxyacetone phosphate; Glycerol 3-phosphate; Heptadecanoyl-CoA; Hydrogen Ion; LysoPA(18:0/0:0); NAD; NADH; Osbondoyl-CoA; PA(18:0/22:5(4Z,7Z,10Z,13Z,16Z)); PG(16:0/16:0); PGP(18:0/22:5(4Z,7Z,10Z,13Z,16Z)); Phosphate; Pyrophosphate; Water

References:
PMID 16678169, PMID 21173190, PMID 22409430, PMID 18238778, PMID 16460752, PMID 24549054, PMID 7772607, PMID 14702039, PMID 17974005